# Sulfur metabolism - Streptococcus sp. A12
KEGG pathway stra00920
Organism: Streptococcus sp. A12 (Prokaryotes > Bacteria > Bacilli > Streptococcus)
Projected from a reference pathway through KEGG orthologs, so not all of it need apply to this organism.
Class: Metabolism > Energy metabolism

Sulfur is an essential element for life and the metabolism of organic sulfur compounds plays an important role in the global sulfur cycle. Sulfur occurs in various oxidation states ranging from +6 in sulfate to -2 in sulfide (H2S). Sulfate reduction can occur in both an energy consuming assimilatory pathway and an energy producing dissimilatory pathway. The assimilatory pathway, which is found in a wide range of organisms, produces reduced sulfur compounds for the biosynthesis of S-containing amino acids and does not lead to direct excretion of sulfide. In the dissimilatory pathway, which is restricted to obligatory anaerobic bacterial and archaeal lineages, sulfate (or sulfur) is the terminal electron acceptor of the respiratory chain producing large quantities of inorganic sulfide. Both pathways start from the activation of sulfate by reaction with ATP to form adenylyl sulfate (APS). In the assimilatory pathway APS is converted to 3'-phosphoadenylyl sulfate (PAPS) and then reduced to sulfite, and sulfite is further reduced to sulfide by the assimilatory sulfite reductase. In the dissimilatory pathway APS is directly reduced to sulfite, and sulfite is further reduced to sulfide by the dissimilatory sulfite reductase. The capacity for oxidation of sulfur is quite widespread among bacteria and archaea, comprising phototrophs and chemolithoautotrophs. The SOX (sulfur-oxidation) system is a well-known sulfur oxidation pathway and is found in both photosynthetic and non-photosynthetic sulfur-oxidizing bacteria. Green sulfur bacteria and purple sulfur bacteria carry out anoxygenic photosynthesis with reduced sulfur compounds such as sulfide and elemental sulfur, as well as thiosulfate (in some species with the SOX system), as the electron donor for photoautotrophic growth. In some chemolithoautotrophic sulfur oxidizers (such as Thiobacillus denitrificans), it has been suggested that dissimilatory sulfur reduction enzymes operate in the reverse direction, forming a sulfur oxidation pathway from sulfite to APS and then to sulfate.

Cysteine biosynthesis, serine => cysteine (module M00021, complete in this genome)
1) L-Serine => O-Acetyl-L-serine. L-Serine + Acetyl-CoA <=> O-Acetyl-L-serine + CoA (R00586, EC 2.3.1.30). Catalysed by serine O-acetyltransferase: ATM98_05720.
2) O-Acetyl-L-serine + Hydrogen sulfide => L-Cysteine. O-Acetyl-L-serine + Hydrogen sulfide <=> L-Cysteine + Acetate (R00897, EC 2.5.1.47). Catalysed by cysteine synthase: ATM98_00085.

Further reactions
3'-Phosphoadenylyl sulfate => Adenylyl sulfate. 3'-Phosphoadenylyl sulfate + H2O <=> Adenylyl sulfate + Orthophosphate (R00508, EC 3.1.3.7). Catalysed by bifunctional oligoribonuclease and PAP phosphatase NrnA: ATM98_01960.
O-Succinyl-L-homoserine + Hydrogen sulfide => Succinate + L-Homocysteine. O-Succinyl-L-homoserine + Hydrogen sulfide <=> L-Homocysteine + Succinate (R01288, EC 2.5.1.48). Catalysed by cystathionine gamma-synthase: ATM98_04490.
L-Homoserine => O-Succinyl-L-homoserine. Succinyl-CoA + L-Homoserine <=> CoA + O-Succinyl-L-homoserine (R01777, EC 2.3.1.46). Catalysed by homoserine O-succinyltransferase/O-acetyltransferase: ATM98_01745.

Compounds on the reference map, across all species
Acetate; Succinate; 3'-Phosphoadenylyl sulfate; Adenosine 3',5'-bisphosphate; Sulfate; L-Serine; L-Methionine; Acetaldehyde; Sulfur; Sulfite; L-Cysteine; L-Homocysteine; Propanoate; Adenylyl sulfate; Taurine; L-Homoserine; Hydrogen sulfide; Thiosulfate; Methanethiol; Acrylic acid; Dimethyl sulfide; Propenoyl-CoA; O-Acetyl-L-serine; 3-Hydroxypropanoate; O-Succinyl-L-homoserine; 4-Methylthio-2-oxobutanoic acid; Trithionate; Tetrathionate; S-Methyl-L-methionine; 2-(Methylthio)ethanesulfonate; S,S-Dimethyl-beta-propiothetin; 3-(Methylthio)propanoate; Dimethyl sulfone; Dimethyl sulfoxide; Methanesulfonic acid; Alkanesulfonate; S-Sulfanylglutathione; Polysulfide; 3-(Methylthio)propanoyl-CoA; 3-(Methylthio)acryloyl-CoA; (2R)-2-Hydroxy-4-(methylsulfanyl)butanoate; (2R)-4-(Dimethylsulfaniumyl)-2-hydroxybutanoate; Protein-trisulfide; 3-Aminopropyl(dimethyl)sulfanium; 3-Dimethylsulfoniopropionaldehyde

Modules complete in this genome
Cysteine biosynthesis, serine => cysteine (M00021)

Related pathways
Glycine, serine and threonine metabolism; Cysteine and methionine metabolism; Propanoate metabolism; Methane metabolism; Other carbon fixation pathways
